Butirosin and neomycin biosynthesis in Synechocystis sp. PCC 6803
Subsystem of Path2Models BMID000000142694, a genome-scale metabolic model of Synechocystis sp. PCC 6803. It holds 1 reaction and 2 genes.
The model assigns no subsystems; reactions are grouped by the KEGG pathway of their KEGG reaction, so a group may be only a fragment of its pathway. Arrows are two-way because the pipeline did not curate directions.

1. ATP:D-glucose 6-phosphotransferase (MNXR2720_i), EC 2.7.1.1, 2.7.1.2
   H(+) + beta-D-glucose 6-phosphate(2-) + ADP ⇌ ATP + D-glucopyranose  (intracellular)
   Genes: MYO_120880 or MYO_126740